One subsystem of AGORA2 Streptococcus pneumoniae GA05245, a genome-scale metabolic model of Streptococcus pneumoniae GA05245, version 2.01: 9 reactions and 12 genes.

1. tRNA uracil 4-sulfurtransferase
   Adenylyl-[ThiS protein] + S-sulfanylcysteine-[IscS protein] + NADPH ⇌ AMP + HS-[IscS protein] + NADP+ + Thiocarboxy-[ThiS protein]  (cytosol)
   Genes: 760748.3.843_15.peg

2. thiazole phosphate synthesis
   ATP + L-cysteine + 1-deoxy-D-xylulose 5-phosphate + L-tyrosine → 4-Hydroxy-benzyl alcohol + 4-Methyl-5-(2-phosphoethyl)-thiazole + L-alanine + AMP + CO2 + H2O + H+ + Diphosphate  (cytosol)
   Genes: unknown genes and CN83_RS0105190

3. thiamine-phosphate diphosphorylase, EC 2.5.1.3
   2-Methyl-4-amino-5-hydroxymethylpyrimidine diphosphate + 4-Methyl-5-(2-phosphoethyl)-thiazole + H+ → Diphosphate + Thiamin monophosphate  (cytosol)
   Genes: CN83_RS0103455 or CN83_RS0103420

4. Thiamine-phosphate diphosphorylase
   2-Methyl-4-amino-5-hydroxymethylpyrimidine diphosphate + 4-Methyl-5-[2-(phosphonooxy)ethyl]-1,3-thiazole-2-carboxylate + 2 H+ ⇌ CO2 + Diphosphate + Thiamin monophosphate  (cytosol)
   Genes: 760748.3.685_5.peg or 760748.3.692_5.peg

5. Thiamin Pyrophosphokinase (Ec 2.7.6.2)
   ATP + Thiamin → AMP + H+ + Thiamine diphosphate  (cytosol)
   Genes: CN83_RS0109910

6. thiaminase, EC 3.5.99.2
   H2O + Thiamin → 4-Amino-5-hydroxymethyl-2-methylpyrimidine + 4-Methyl-5-(2-hydroxyethyl)-thiazole + H+  (cytosol)
   Genes: CN83_RS0103440

7. hydroxymethylpyrimidine kinase (ATP), EC 2.7.1.49
   4-Amino-5-hydroxymethyl-2-methylpyrimidine + ATP → 4-Amino-2-methyl-5-phosphomethylpyrimidine + ADP + H+  (cytosol)
   Genes: CN83_RS0103460

8. phosphomethylpyrimidine kinase, EC 2.7.4.7
   4-Amino-2-methyl-5-phosphomethylpyrimidine + ATP → 2-Methyl-4-amino-5-hydroxymethylpyrimidine diphosphate + ADP  (cytosol)
   Genes: 760748.3.693_18.peg

9. hydroxyethylthiazole kinase, EC 2.7.1.50
   4-Methyl-5-(2-hydroxyethyl)-thiazole + ATP → 4-Methyl-5-(2-phosphoethyl)-thiazole + ADP + H+  (cytosol)
   Genes: CN83_RS0103415 or CN83_RS0103450

Subsystem: Thiamine metabolism